Protein modification in Homo sapiens
Subsystem of blankName (saracardoso/Metabolic_Models), a genome-scale metabolic model of Homo sapiens. It holds 8 reactions and 205 genes.

reaction | equation | compartment | EC | gene rule | PMID
MAR07624 | [protein]-omega-N-(ADP-D-ribosyl)-L-arginine + H2O → [protein]-L-arginine + ADP-ribose | cytosol | 3.2.2.19 | ADPRH | -
MAR07622 | [protein]-L-arginine + H2O → [protein]-L-citrulline + NH4+ | cytosol | 3.5.3.15 | PADI2 or PADI3 or PADI1 or PADI4 or PADI6 | - Closed in the default model.
MAR09735 | [protein]-L-citrulline + H2O → [protein] + citrulline | cytosol | - | - | - Closed in the default model.
MAR07282 | [protein] + asparagine → [protein]-L-asparagine + H2O | cytosol | - | - | - Closed in the default model.
MAR07621 | [protein] + arginine → [protein]-L-arginine + H2O | cytosol | - | - | -
MAR07626 | H2O + N(omega)-(ADP-D-ribosyl)-L-arginine → ADP-ribose + arginine | cytosol | 3.2.2.19 | ADPRH | -
MAR07617 | [protein]-L-tyrosine + ATP → [protein]-tyrosine-phosphate + ADP + H+ | cytosol | 2.7.10.1, 2.7.10.2, 2.7.12.1, 2.7.12.2 | (ERBB2 and EGFR) or (MAP2K2 and MAP2K1) or (PTK2B and EPHA1 and LCK) or (FLT4 and KDR) or FGR or MATK or DYRK4 or BTK or FYN or CLK1 or INSRR or MUSK or MAP2K3 or EPHA3 or ROS1 or STYK1 or TNK2 or LTK or ERBB3 or MAP2K4 or TIE1 or FGFR2 or FGFR3 or TESK2 or EPHA8 or TXK or MAP2K7 or FGFR1 or EPHA6 or TYRO3 or JAK2 or ABL1 or PTK6 or HCK or BMX or FLT1 or CSK or DYRK1B or TYK2 or JAK3 or MET or EPHB6 or TESK1 or MAP2K6 or FRK or PTK7 or TTK or CLK4 or ITK or PDGFRB or ZAP70 or EPHA4 or TEK or FLT3 or SRMS or DYRK2 or EPHB2 or PDGFRA or EPHA7 or TEC or BLK or MAP2K5 or IGF1R or NTRK3 or LMTK3 or EPHA2 or ABL2 or DYRK3 or EPHA5 or NTRK2 or FER or MERTK or EPHB1 or KIT or DYRK1A or FGFR4 or JAK1 or DDR2 or RYK or MST1R or LMTK2 or SYK or RET or AXL or SPRYD3 or PBK or ROR2 or PTK2 or ALK or INSR or PEAK1 or TNK1 or YES1 or CLK2 or ERBB4 or CLK3 or FES or CSF1R or EPHB3 or EPHA10 or ROR1 or EPHB4 or SRC or NTRK1 or DDR1 or INSL3 or LYN or PRAG1 | - Closed in the default model.
MAR07618 | [protein]-tyrosine-phosphate + H2O → [protein]-L-tyrosine + Pi | cytosol | 3.1.3.48 | PTPRN or PTPRU or EYA2 or PTPN3 or PTPN21 or PTPN18 or PTPN23 or CDC14A or DUSP13B or PTPRH or PTPRC or CDC14B or DUSP12 or SSH1 or PTPN4 or MTMR3 or CDKN3 or CDC25B or EYA1 or PTPRS or PTPRZ1 or DUSP3 or PTPMT1 or PTPN5 or DUSP16 or PTPN6 or PTP4A1 or EYA4 or EPM2A or DUSP22 or DNAJC6 or DUSP1 or DUSP4 or PTPRB or PTPN12 or STYXL1 or DUSP9 or PTPRE or PTPRA or DUSP26 or PTPN22 or DUSP5 or DUSP6 or SSH2 or PTPRF or DUSP10 or ACP1 or PTPN7 or DUSP11 or PTPRG or PTPRJ or DUSP15 or PTPRO or PTPN14 or PTPRK or PTPRR or PTPRD or PTPRN2 or DUSP2 or PTPDC1 or EYA3 or CDC25C or DUSP23 or DUSP19 or PTPN13 or CDC25A or DUSP7 or DUSP18 or PTPN9 or FRMPD2 or SSH3 or PTPRM or PTPN2 or PTPN11 or PTP4A2 or PTP4A3 or DUSP8 or DUSP28 or DUSP29 or DUSP21 or PTPRT or PTPN1 or STYXL2 or CHMP4A or TPTE or DUSP14 | - Closed in the default model.